# Metabolic pathways - Odoribacter splanchnicus (part 1 of 6)
KEGG pathway osp01100
Organism: Odoribacter splanchnicus (Prokaryotes > Bacteria > Bacteroidota > Odoribacter)
The steps and any description are KEGG's general ones. This genome's genes are matched to them by orthology.
Class: Pathway map

[Fatty acid biosynthesis, elongation (module M00083, complete in this genome)]
1. Acetyl-[acyl-carrier protein] + Malonyl-[acyl-carrier protein] <=> Acetoacetyl-[acp]. Acetyl-[acyl-carrier protein] + Malonyl-[acyl-carrier protein] <=> Acetoacetyl-[acp] + CO2 + Acyl-carrier protein (R04355, EC 2.3.1.179). Catalysed by 3-oxoacyl-[acyl-carrier-protein] synthase II: Odosp_2974.
2. Acetoacetyl-[acp] <=> (3R)-3-Hydroxybutanoyl-[acyl-carrier protein]. (3R)-3-Hydroxybutanoyl-[acyl-carrier protein] + NADP+ <=> Acetoacetyl-[acp] + NADPH + H+ (R04533, EC 1.1.1.100). Catalysed by 3-oxoacyl-[acyl-carrier protein] reductase: Odosp_0672, Odosp_0973.
3. (3R)-3-Hydroxybutanoyl-[acyl-carrier protein] <=> But-2-enoyl-[acyl-carrier protein]. (3R)-3-Hydroxybutanoyl-[acyl-carrier protein] <=> But-2-enoyl-[acyl-carrier protein] + H2O (R04428, EC 4.2.1.59). Catalysed by UDP-3-O-[3-hydroxymyristoyl] N-acetylglucosamine deacetylase / 3-hydroxyacyl-[acyl-carrier-protein] dehydratase: Odosp_1902.
4. But-2-enoyl-[acyl-carrier protein] <=> Butyryl-[acp]. Butyryl-[acp] + NAD+ <=> But-2-enoyl-[acyl-carrier protein] + NADH + H+ (R04429, EC 1.3.1.9). Catalysed by enoyl-[acyl-carrier protein] reductase I: Odosp_0765; enoyl-[acyl-carrier protein] reductase II: Odosp_1742. Alternatively: Butyryl-[acp] + NADP+ <=> But-2-enoyl-[acyl-carrier protein] + NADPH + H+ (R04430, EC 1.3.1.10). Catalysed by enoyl-[acyl-carrier protein] reductase I: Odosp_0765.
5. Butyryl-[acp] + Malonyl-[acyl-carrier protein] <=> 3-Oxohexanoyl-[acp]. Butyryl-[acp] + Malonyl-[acyl-carrier protein] <=> 3-Oxohexanoyl-[acp] + CO2 + Acyl-carrier protein (R04952, EC 2.3.1.179). Catalysed by 3-oxoacyl-[acyl-carrier-protein] synthase II: Odosp_2974.
6. 3-Oxohexanoyl-[acp] <=> (3R)-3-Hydroxyhexanoyl-[acyl-carrier protein]. (3R)-3-Hydroxyhexanoyl-[acyl-carrier protein] + NADP+ <=> 3-Oxohexanoyl-[acp] + NADPH + H+ (R04953, EC 1.1.1.100). Catalysed by 3-oxoacyl-[acyl-carrier protein] reductase: Odosp_0672, Odosp_0973.
7. (3R)-3-Hydroxyhexanoyl-[acyl-carrier protein] <=> trans-Hex-2-enoyl-[acp]. (3R)-3-Hydroxyhexanoyl-[acyl-carrier protein] <=> trans-Hex-2-enoyl-[acp] + H2O (R04954, EC 4.2.1.59). Catalysed by UDP-3-O-[3-hydroxymyristoyl] N-acetylglucosamine deacetylase / 3-hydroxyacyl-[acyl-carrier-protein] dehydratase: Odosp_1902.
8. trans-Hex-2-enoyl-[acp] <=> Hexanoyl-[acp]. Hexanoyl-[acp] + NAD+ <=> trans-Hex-2-enoyl-[acp] + NADH + H+ (R04955, EC 1.3.1.9). Catalysed by enoyl-[acyl-carrier protein] reductase I: Odosp_0765; enoyl-[acyl-carrier protein] reductase II: Odosp_1742. Alternatively: Hexanoyl-[acp] + NADP+ <=> trans-Hex-2-enoyl-[acp] + NADPH + H+ (R04956, EC 1.3.1.10). Catalysed by enoyl-[acyl-carrier protein] reductase I: Odosp_0765.
9. Hexanoyl-[acp] + Malonyl-[acyl-carrier protein] <=> 3-Oxooctanoyl-[acp]. Hexanoyl-[acp] + Malonyl-[acyl-carrier protein] <=> 3-Oxooctanoyl-[acp] + CO2 + Acyl-carrier protein (R04957, EC 2.3.1.179). Catalysed by 3-oxoacyl-[acyl-carrier-protein] synthase II: Odosp_2974.
10. 3-Oxooctanoyl-[acp] <=> (3R)-3-Hydroxyoctanoyl-[acyl-carrier protein]. (3R)-3-Hydroxyoctanoyl-[acyl-carrier protein] + NADP+ <=> 3-Oxooctanoyl-[acp] + NADPH + H+ (R04536, EC 1.1.1.100). Catalysed by 3-oxoacyl-[acyl-carrier protein] reductase: Odosp_0672, Odosp_0973.
11. (3R)-3-Hydroxyoctanoyl-[acyl-carrier protein] <=> trans-Oct-2-enoyl-[acp]. (3R)-3-Hydroxyoctanoyl-[acyl-carrier protein] <=> trans-Oct-2-enoyl-[acp] + H2O (R04537, EC 4.2.1.59). Catalysed by UDP-3-O-[3-hydroxymyristoyl] N-acetylglucosamine deacetylase / 3-hydroxyacyl-[acyl-carrier-protein] dehydratase: Odosp_1902.
12. trans-Oct-2-enoyl-[acp] <=> Octanoyl-[acp]. Octanoyl-[acp] + NAD+ <=> trans-Oct-2-enoyl-[acp] + NADH + H+ (R04958, EC 1.3.1.9). Catalysed by enoyl-[acyl-carrier protein] reductase I: Odosp_0765; enoyl-[acyl-carrier protein] reductase II: Odosp_1742. Alternatively: Octanoyl-[acp] + NADP+ <=> trans-Oct-2-enoyl-[acp] + NADPH + H+ (R04959, EC 1.3.1.10). Catalysed by enoyl-[acyl-carrier protein] reductase I: Odosp_0765.
13. Octanoyl-[acp] + Malonyl-[acyl-carrier protein] <=> 3-Oxodecanoyl-[acp]. Octanoyl-[acp] + Malonyl-[acyl-carrier protein] <=> 3-Oxodecanoyl-[acp] + CO2 + Acyl-carrier protein (R04960, EC 2.3.1.179). Catalysed by 3-oxoacyl-[acyl-carrier-protein] synthase II: Odosp_2974.
14. 3-Oxodecanoyl-[acp] <=> (3R)-3-Hydroxydecanoyl-[acyl-carrier protein]. (3R)-3-Hydroxydecanoyl-[acyl-carrier protein] + NADP+ <=> 3-Oxodecanoyl-[acp] + NADPH (R04534, EC 1.1.1.100). Catalysed by 3-oxoacyl-[acyl-carrier protein] reductase: Odosp_0672, Odosp_0973.
15. (3R)-3-Hydroxydecanoyl-[acyl-carrier protein] <=> trans-Dec-2-enoyl-[acp]. (3R)-3-Hydroxydecanoyl-[acyl-carrier protein] <=> trans-Dec-2-enoyl-[acp] + H2O (R04535, EC 4.2.1.59). Catalysed by UDP-3-O-[3-hydroxymyristoyl] N-acetylglucosamine deacetylase / 3-hydroxyacyl-[acyl-carrier-protein] dehydratase: Odosp_1902.
16. trans-Dec-2-enoyl-[acp] <=> Decanoyl-[acp]. Decanoyl-[acp] + NAD+ <=> trans-Dec-2-enoyl-[acp] + NADH + H+ (R04961, EC 1.3.1.9). Catalysed by enoyl-[acyl-carrier protein] reductase I: Odosp_0765; enoyl-[acyl-carrier protein] reductase II: Odosp_1742. Alternatively: Decanoyl-[acp] + NADP+ <=> trans-Dec-2-enoyl-[acp] + NADPH + H+ (R04962, EC 1.3.1.10). Catalysed by enoyl-[acyl-carrier protein] reductase I: Odosp_0765.
17. Decanoyl-[acp] + Malonyl-[acyl-carrier protein] <=> 3-Oxododecanoyl-[acp]. Decanoyl-[acp] + Malonyl-[acyl-carrier protein] <=> 3-Oxododecanoyl-[acp] + CO2 + Acyl-carrier protein (R04963, EC 2.3.1.179). Catalysed by 3-oxoacyl-[acyl-carrier-protein] synthase II: Odosp_2974.
18. 3-Oxododecanoyl-[acp] <=> (3R)-3-Hydroxydodecanoyl-[acyl-carrier protein]. (3R)-3-Hydroxydodecanoyl-[acyl-carrier protein] + NADP+ <=> 3-Oxododecanoyl-[acp] + NADPH + H+ (R04964, EC 1.1.1.100). Catalysed by 3-oxoacyl-[acyl-carrier protein] reductase: Odosp_0672, Odosp_0973.
19. (3R)-3-Hydroxydodecanoyl-[acyl-carrier protein] <=> trans-Dodec-2-enoyl-[acp]. (3R)-3-Hydroxydodecanoyl-[acyl-carrier protein] <=> trans-Dodec-2-enoyl-[acp] + H2O (R04965, EC 4.2.1.59). Catalysed by UDP-3-O-[3-hydroxymyristoyl] N-acetylglucosamine deacetylase / 3-hydroxyacyl-[acyl-carrier-protein] dehydratase: Odosp_1902.
20. trans-Dodec-2-enoyl-[acp] <=> Dodecanoyl-[acyl-carrier protein]. Dodecanoyl-[acyl-carrier protein] + NAD+ <=> trans-Dodec-2-enoyl-[acp] + NADH + H+ (R04724, EC 1.3.1.9). Catalysed by enoyl-[acyl-carrier protein] reductase I: Odosp_0765; enoyl-[acyl-carrier protein] reductase II: Odosp_1742. Alternatively: Dodecanoyl-[acyl-carrier protein] + NADP+ <=> trans-Dodec-2-enoyl-[acp] + NADPH + H+ (R04725, EC 1.3.1.10). Catalysed by enoyl-[acyl-carrier protein] reductase I: Odosp_0765.
21. Dodecanoyl-[acyl-carrier protein] + Malonyl-[acyl-carrier protein] <=> 3-Oxotetradecanoyl-[acp]. Dodecanoyl-[acyl-carrier protein] + Malonyl-[acyl-carrier protein] <=> 3-Oxotetradecanoyl-[acp] + CO2 + Acyl-carrier protein (R04726, EC 2.3.1.179). Catalysed by 3-oxoacyl-[acyl-carrier-protein] synthase II: Odosp_2974.
22. 3-Oxotetradecanoyl-[acp] <=> (3R)-3-Hydroxytetradecanoyl-[acyl-carrier protein]. (3R)-3-Hydroxytetradecanoyl-[acyl-carrier protein] + NADP+ <=> 3-Oxotetradecanoyl-[acp] + NADPH + H+ (R04566, EC 1.1.1.100). Catalysed by 3-oxoacyl-[acyl-carrier protein] reductase: Odosp_0672, Odosp_0973.
23. (3R)-3-Hydroxytetradecanoyl-[acyl-carrier protein] <=> trans-Tetradec-2-enoyl-[acp]. (3R)-3-Hydroxytetradecanoyl-[acyl-carrier protein] <=> trans-Tetradec-2-enoyl-[acp] + H2O (R04568, EC 4.2.1.59). Catalysed by UDP-3-O-[3-hydroxymyristoyl] N-acetylglucosamine deacetylase / 3-hydroxyacyl-[acyl-carrier-protein] dehydratase: Odosp_1902.
24. trans-Tetradec-2-enoyl-[acp] <=> Tetradecanoyl-[acp]. Tetradecanoyl-[acp] + NAD+ <=> trans-Tetradec-2-enoyl-[acp] + NADH + H+ (R04966, EC 1.3.1.9). Catalysed by enoyl-[acyl-carrier protein] reductase I: Odosp_0765; enoyl-[acyl-carrier protein] reductase II: Odosp_1742. Alternatively: Tetradecanoyl-[acp] + NADP+ <=> trans-Tetradec-2-enoyl-[acp] + NADPH + H+ (R04967, EC 1.3.1.10). Catalysed by enoyl-[acyl-carrier protein] reductase I: Odosp_0765.
25. Tetradecanoyl-[acp] + Malonyl-[acyl-carrier protein] <=> 3-Oxohexadecanoyl-[acp]. Tetradecanoyl-[acp] + Malonyl-[acyl-carrier protein] <=> 3-Oxohexadecanoyl-[acp] + CO2 + Acyl-carrier protein (R04968, EC 2.3.1.179). Catalysed by 3-oxoacyl-[acyl-carrier-protein] synthase II: Odosp_2974.
26. 3-Oxohexadecanoyl-[acp] <=> (3R)-3-Hydroxypalmitoyl-[acyl-carrier protein]. (3R)-3-Hydroxypalmitoyl-[acyl-carrier protein] + NADP+ <=> 3-Oxohexadecanoyl-[acp] + NADPH + H+ (R04543, EC 1.1.1.100). Catalysed by 3-oxoacyl-[acyl-carrier protein] reductase: Odosp_0672, Odosp_0973.
27. (3R)-3-Hydroxypalmitoyl-[acyl-carrier protein] <=> trans-Hexadec-2-enoyl-[acp]. (3R)-3-Hydroxypalmitoyl-[acyl-carrier protein] <=> trans-Hexadec-2-enoyl-[acp] + H2O (R04544, EC 4.2.1.59). Catalysed by UDP-3-O-[3-hydroxymyristoyl] N-acetylglucosamine deacetylase / 3-hydroxyacyl-[acyl-carrier-protein] dehydratase: Odosp_1902.
28. trans-Hexadec-2-enoyl-[acp] <=> Hexadecanoyl-[acp]. Hexadecanoyl-[acp] + NAD+ <=> trans-Hexadec-2-enoyl-[acp] + NADH + H+ (R04969, EC 1.3.1.9). Catalysed by enoyl-[acyl-carrier protein] reductase I: Odosp_0765; enoyl-[acyl-carrier protein] reductase II: Odosp_1742. Alternatively: Hexadecanoyl-[acp] + NADP+ <=> trans-Hexadec-2-enoyl-[acp] + NADPH + H+ (R04970, EC 1.3.1.10). Catalysed by enoyl-[acyl-carrier protein] reductase I: Odosp_0765.

[Tetrahydrofolate biosynthesis, GTP => THF (module M00126, complete in this genome)]
1. GTP <=> Formamidopyrimidine nucleoside triphosphate. GTP + H2O <=> Formamidopyrimidine nucleoside triphosphate (R00428, EC 3.5.4.16). Catalysed by GTP cyclohydrolase IA: Odosp_3509.
2. Formamidopyrimidine nucleoside triphosphate <=> 2,5-Diaminopyrimidine nucleoside triphosphate. Formamidopyrimidine nucleoside triphosphate + H2O <=> 2,5-Diaminopyrimidine nucleoside triphosphate + Formate (R05046, EC 3.5.4.16). Catalysed by GTP cyclohydrolase IA: Odosp_3509.
3. 2,5-Diaminopyrimidine nucleoside triphosphate <=> 2,5-Diamino-6-(5'-triphosphoryl-3',4'-trihydroxy-2'-oxopentyl)-amino-4-oxopyrimidine (R05048, EC 3.5.4.16). Catalysed by GTP cyclohydrolase IA: Odosp_3509.
4. 2,5-Diamino-6-(5'-triphosphoryl-3',4'-trihydroxy-2'-oxopentyl)-amino-4-oxopyrimidine <=> 7,8-Dihydroneopterin 3'-triphosphate. 7,8-Dihydroneopterin 3'-triphosphate + H2O <=> 2,5-Diamino-6-(5'-triphosphoryl-3',4'-trihydroxy-2'-oxopentyl)-amino-4-oxopyrimidine (R04639, EC 3.5.4.16). Catalysed by GTP cyclohydrolase IA: Odosp_3509.
5. 7,8-Dihydroneopterin 3'-triphosphate <=> Dihydroneopterin phosphate. Reaction R04638. No gene is listed for this step.
6. Dihydroneopterin phosphate <=> 7,8-Dihydroneopterin. Reaction R04621. No gene is listed for this step.
- Alternative to steps 5-6: 7,8-Dihydroneopterin 3'-triphosphate <=> 7,8-Dihydroneopterin. 7,8-Dihydroneopterin 3'-triphosphate + 3 H2O <=> 7,8-Dihydroneopterin + 3 Orthophosphate (R04620, EC 3.1.3.1). Catalysed by alkaline phosphatase: Odosp_1657.
7. 7,8-Dihydroneopterin <=> 6-(Hydroxymethyl)-7,8-dihydropterin. 7,8-Dihydroneopterin <=> Glycolaldehyde + 6-(Hydroxymethyl)-7,8-dihydropterin (R03504, EC 4.1.2.25). Catalysed by 7,8-dihydroneopterin aldolase/epimerase/oxygenase: Odosp_2948.
8. 6-(Hydroxymethyl)-7,8-dihydropterin <=> 6-Hydroxymethyl-7,8-dihydropterin diphosphate. ATP + 6-(Hydroxymethyl)-7,8-dihydropterin <=> AMP + 6-Hydroxymethyl-7,8-dihydropterin diphosphate (R03503, EC 2.7.6.3). Catalysed by 2-amino-4-hydroxy-6-hydroxymethyldihydropteridine diphosphokinase: Odosp_3105.
9. From the product of step 7: 6-(Hydroxymethyl)-7,8-dihydropterin <=> Dihydropteroate. 6-(Hydroxymethyl)-7,8-dihydropterin + 4-Aminobenzoate <=> Dihydropteroate + H2O (R03066, EC 2.5.1.15). Catalysed by dihydropteroate synthase: Odosp_1118.
10. From the product of step 8: 6-Hydroxymethyl-7,8-dihydropterin diphosphate <=> Dihydropteroate. 6-Hydroxymethyl-7,8-dihydropterin diphosphate + 4-Aminobenzoate <=> Diphosphate + Dihydropteroate (R03067, EC 2.5.1.15). Catalysed by dihydropteroate synthase: Odosp_1118.
11. Dihydropteroate <=> Dihydrofolate. ATP + Dihydropteroate + L-Glutamate <=> ADP + Orthophosphate + Dihydrofolate (R02237, EC 6.3.2.12, 6.3.2.17). Catalysed by dihydrofolate synthase / folylpolyglutamate synthase: Odosp_0401.
12. Dihydrofolate <=> Tetrahydrofolate. Tetrahydrofolate + NAD+ <=> Dihydrofolate + NADH + H+ (R00936, EC 1.5.1.3). Catalysed by dihydrofolate reductase: Odosp_3542. Alternatively: Tetrahydrofolate + NADP+ <=> Dihydrofolate + NADPH + H+ (R00939, EC 1.5.1.3). Catalysed by dihydrofolate reductase: Odosp_3542.

[Pentose phosphate pathway (Pentose phosphate cycle) (module M00004, complete in this genome)]
1. beta-D-Glucose 6-phosphate <=> D-Glucono-1,5-lactone 6-phosphate. beta-D-Glucose 6-phosphate + NADP+ <=> D-Glucono-1,5-lactone 6-phosphate + NADPH + H+ (R02736, EC 1.1.1.363, 1.1.1.49). Catalysed by glucose-6-phosphate 1-dehydrogenase: Odosp_2188. Alternatively: beta-D-Glucose 6-phosphate + NAD+ <=> D-Glucono-1,5-lactone 6-phosphate + NADH + H+ (R10907, EC 1.1.1.363). Catalysed by glucose-6-phosphate 1-dehydrogenase: Odosp_2188.
2. D-Glucono-1,5-lactone 6-phosphate <=> 6-Phospho-D-gluconate. D-Glucono-1,5-lactone 6-phosphate + H2O <=> 6-Phospho-D-gluconate (R02035, EC 3.1.1.31). Catalysed by 6-phosphogluconolactonase: Odosp_1837.
3. 6-Phospho-D-gluconate <=> D-Ribulose 5-phosphate. 6-Phospho-D-gluconate + NADP+ <=> D-Ribulose 5-phosphate + CO2 + NADPH + H+ (R01528, EC 1.1.1.44). Catalysed by 6-phosphogluconate dehydrogenase: Odosp_2189. Alternatively: 6-Phospho-D-gluconate + NAD+ <=> D-Ribulose 5-phosphate + CO2 + NADH + H+ (R10221, EC 1.1.1.343). Catalysed by 6-phosphogluconate dehydrogenase: Odosp_2189.
4. D-Ribulose 5-phosphate <=> D-Xylulose 5-phosphate (R01529, EC 5.1.3.1). Catalysed by ribulose-phosphate 3-epimerase: Odosp_0248.
5. From the product of step 3: D-Ribulose 5-phosphate <=> D-Ribose 5-phosphate. D-Ribose 5-phosphate <=> D-Ribulose 5-phosphate (R01056, EC 5.3.1.6). Catalysed by ribose 5-phosphate isomerase B: Odosp_2846.
6. D-Ribose 5-phosphate + D-Xylulose 5-phosphate <=> Sedoheptulose 7-phosphate + D-Glyceraldehyde 3-phosphate. Sedoheptulose 7-phosphate + D-Glyceraldehyde 3-phosphate <=> D-Ribose 5-phosphate + D-Xylulose 5-phosphate (R01641, EC 2.2.1.1). Catalysed by transketolase: Odosp_0864.
7. Sedoheptulose 7-phosphate + D-Glyceraldehyde 3-phosphate <=> D-Erythrose 4-phosphate + D-Fructose 6-phosphate (R08575, EC 2.2.1.2). Catalysed by transaldolase: Odosp_1854.
8. D-Erythrose 4-phosphate + D-Xylulose 5-phosphate <=> D-Fructose 6-phosphate + D-Glyceraldehyde 3-phosphate. D-Fructose 6-phosphate + D-Glyceraldehyde 3-phosphate <=> D-Erythrose 4-phosphate + D-Xylulose 5-phosphate (R01067, EC 2.2.1.1). Catalysed by transketolase: Odosp_0864.
9. D-Fructose 6-phosphate <=> alpha-D-Glucose 6-phosphate. alpha-D-Glucose 6-phosphate <=> D-Fructose 6-phosphate (R13199, EC 5.3.1.9). Catalysed by glucose-6-phosphate isomerase: Odosp_0660.
10. alpha-D-Glucose 6-phosphate <=> beta-D-Glucose 6-phosphate (R02739, EC 5.3.1.9). Catalysed by glucose-6-phosphate isomerase: Odosp_0660.

[Valine/isoleucine biosynthesis, pyruvate => valine / 2-oxobutanoate => isoleucine (module M00019, complete in this genome)]
1. Pyruvate <=> (S)-2-Acetolactate. (S)-2-Acetolactate + CO2 <=> 2 Pyruvate (R00226, EC 2.2.1.6). Catalysed by acetolactate synthase I/II/III large subunit: Odosp_2907; acetolactate synthase I/III small subunit: Odosp_2906.
2. (S)-2-Acetolactate <=> 3-Hydroxy-3-methyl-2-oxobutanoic acid (R05071, EC 1.1.1.86). Catalysed by ketol-acid reductoisomerase: Odosp_2905.
3. 3-Hydroxy-3-methyl-2-oxobutanoic acid => (R)-2,3-Dihydroxy-3-methylbutanoate. (R)-2,3-Dihydroxy-3-methylbutanoate + NADP+ <=> 3-Hydroxy-3-methyl-2-oxobutanoic acid + NADPH + H+ (R04440, EC 1.1.1.86). Catalysed by ketol-acid reductoisomerase: Odosp_2905.
- Alternative to steps 2-3: (S)-2-Acetolactate => (R)-2,3-Dihydroxy-3-methylbutanoate. (R)-2,3-Dihydroxy-3-methylbutanoate + NADP+ <=> (S)-2-Acetolactate + NADPH + H+ (R04439, EC 1.1.1.86). Catalysed by ketol-acid reductoisomerase: Odosp_2905.
4. (R)-2,3-Dihydroxy-3-methylbutanoate <=> 3-Methyl-2-oxobutanoic acid. (R)-2,3-Dihydroxy-3-methylbutanoate <=> 3-Methyl-2-oxobutanoic acid + H2O (R04441, EC 4.2.1.9). Catalysed by dihydroxy-acid dehydratase: Odosp_2908.
5. 3-Methyl-2-oxobutanoic acid <=> L-Valine. L-Valine + 2-Oxoglutarate <=> 3-Methyl-2-oxobutanoic acid + L-Glutamate (R01214, EC 2.6.1.42). Catalysed by branched-chain amino acid aminotransferase: Odosp_0693, Odosp_2247.
6. New starting compound: 2-Oxobutanoate <=> (S)-2-Aceto-2-hydroxybutanoate. Pyruvate + 2-Oxobutanoate <=> (S)-2-Aceto-2-hydroxybutanoate + CO2 (R08648, EC 2.2.1.6). Catalysed by acetolactate synthase I/II/III large subunit: Odosp_2907; acetolactate synthase I/III small subunit: Odosp_2906.
7. (S)-2-Aceto-2-hydroxybutanoate <=> (R)-3-Hydroxy-3-methyl-2-oxopentanoate (R05069, EC 1.1.1.86). Catalysed by ketol-acid reductoisomerase: Odosp_2905.
8. (R)-3-Hydroxy-3-methyl-2-oxopentanoate => (R)-2,3-Dihydroxy-3-methylpentanoate. (R)-2,3-Dihydroxy-3-methylpentanoate + NADP+ <=> (R)-3-Hydroxy-3-methyl-2-oxopentanoate + NADPH + H+ (R05068, EC 1.1.1.86). Catalysed by ketol-acid reductoisomerase: Odosp_2905.
9. (R)-2,3-Dihydroxy-3-methylpentanoate <=> (S)-3-Methyl-2-oxopentanoic acid. (R)-2,3-Dihydroxy-3-methylpentanoate <=> (S)-3-Methyl-2-oxopentanoic acid + H2O (R05070, EC 4.2.1.9). Catalysed by dihydroxy-acid dehydratase: Odosp_2908.
10. (S)-3-Methyl-2-oxopentanoic acid <=> L-Isoleucine. L-Isoleucine + 2-Oxoglutarate <=> (S)-3-Methyl-2-oxopentanoic acid + L-Glutamate (R02199, EC 2.6.1.42). Catalysed by branched-chain amino acid aminotransferase: Odosp_0693, Odosp_2247.

[Histidine biosynthesis, PRPP => histidine (module M00026, complete in this genome)]
1. 5-Phospho-alpha-D-ribose 1-diphosphate <=> 1-(5-Phospho-D-ribosyl)-ATP. 1-(5-Phospho-D-ribosyl)-ATP + Diphosphate <=> ATP + 5-Phospho-alpha-D-ribose 1-diphosphate (R01071, EC 2.4.2.17). Catalysed by ATP phosphoribosyltransferase: Odosp_2103.
2. 1-(5-Phospho-D-ribosyl)-ATP <=> Phosphoribosyl-AMP. 1-(5-Phospho-D-ribosyl)-ATP + H2O <=> Phosphoribosyl-AMP + Diphosphate (R04035, EC 3.6.1.31). Catalysed by phosphoribosyl-AMP cyclohydrolase / phosphoribosyl-ATP pyrophosphohydrolase: Odosp_2096.
3. Phosphoribosyl-AMP <=> 5-(5-Phospho-D-ribosylaminoformimino)-1-(5-phosphoribosyl)-imidazole-4-carboxamide. Phosphoribosyl-AMP + H2O <=> 5-(5-Phospho-D-ribosylaminoformimino)-1-(5-phosphoribosyl)-imidazole-4-carboxamide (R04037, EC 3.5.4.19). Catalysed by phosphoribosyl-AMP cyclohydrolase / phosphoribosyl-ATP pyrophosphohydrolase: Odosp_2096.
4. 5-(5-Phospho-D-ribosylaminoformimino)-1-(5-phosphoribosyl)-imidazole-4-carboxamide <=> N-(5'-Phospho-D-1'-ribulosylformimino)-5-amino-1-(5''-phospho-D-ribosyl)-4-imidazolecarboxamide (R04640, EC 5.3.1.16). Catalysed by phosphoribosylformimino-5-aminoimidazole carboxamide ribotide isomerase: Odosp_2098.
5. N-(5'-Phospho-D-1'-ribulosylformimino)-5-amino-1-(5''-phospho-D-ribosyl)-4-imidazolecarboxamide <=> D-erythro-1-(Imidazol-4-yl)glycerol 3-phosphate. N-(5'-Phospho-D-1'-ribulosylformimino)-5-amino-1-(5''-phospho-D-ribosyl)-4-imidazolecarboxamide + L-Glutamine <=> D-erythro-1-(Imidazol-4-yl)glycerol 3-phosphate + 1-(5'-Phosphoribosyl)-5-amino-4-imidazolecarboxamide + L-Glutamate (R04558, EC 4.3.2.10). Catalysed by imidazole glycerol-phosphate synthase subunit HisF: Odosp_2097; imidazole glycerol-phosphate synthase subunit HisH: Odosp_2099.
6. D-erythro-1-(Imidazol-4-yl)glycerol 3-phosphate <=> 3-(Imidazol-4-yl)-2-oxopropyl phosphate. D-erythro-1-(Imidazol-4-yl)glycerol 3-phosphate <=> 3-(Imidazol-4-yl)-2-oxopropyl phosphate + H2O (R03457, EC 4.2.1.19). Catalysed by imidazoleglycerol-phosphate dehydratase / histidinol-phosphatase: Odosp_2100.
7. 3-(Imidazol-4-yl)-2-oxopropyl phosphate <=> L-Histidinol phosphate. L-Histidinol phosphate + 2-Oxoglutarate <=> 3-(Imidazol-4-yl)-2-oxopropyl phosphate + L-Glutamate (R03243, EC 2.6.1.9). Catalysed by histidinol-phosphate aminotransferase: Odosp_2101, Odosp_3549.
8. L-Histidinol phosphate <=> L-Histidinol. L-Histidinol phosphate + H2O <=> L-Histidinol + Orthophosphate (R03013, EC 3.1.3.15). Catalysed by imidazoleglycerol-phosphate dehydratase / histidinol-phosphatase: Odosp_2100; histidinol-phosphatase (PHP family): Odosp_0595.
9. L-Histidinol <=> L-Histidinal. L-Histidinol + NAD+ <=> L-Histidinal + NADH + H+ (R03012, EC 1.1.1.23). Catalysed by histidinol dehydrogenase: Odosp_2102.
10. L-Histidinal <=> L-Histidine. L-Histidinal + H2O + NAD+ <=> L-Histidine + NADH + H+ (R01163, EC 1.1.1.23). Catalysed by histidinol dehydrogenase: Odosp_2102.

[Glycolysis (Embden-Meyerhof pathway), glucose => pyruvate (module M00001, complete in this genome)]
1. alpha-D-Glucose <=> alpha-D-Glucose 6-phosphate. ATP + alpha-D-Glucose <=> ADP + alpha-D-Glucose 6-phosphate (R01786, EC 2.7.1.2). Catalysed by glucokinase: Odosp_0166, Odosp_2186.
2. alpha-D-Glucose 6-phosphate <=> D-Fructose 6-phosphate. Reaction R13199 (Odosp_0660), as in step 9 of module M00004.
3. D-Fructose 6-phosphate <=> D-Fructose 1,6-bisphosphate. ATP + D-Fructose 6-phosphate <=> ADP + D-Fructose 1,6-bisphosphate (R00756, EC 2.7.1.11). Catalysed by 6-phosphofructokinase 1: Odosp_0362; ATP-dependent phosphofructokinase / diphosphate-dependent phosphofructokinase: Odosp_0661, Odosp_3249.
4. D-Fructose 1,6-bisphosphate <=> Glycerone phosphate + D-Glyceraldehyde 3-phosphate (R01068, EC 4.1.2.13). Catalysed by fructose-bisphosphate aldolase, class II: Odosp_2879; fructose-bisphosphate aldolase, class I: Odosp_0706.
5. Glycerone phosphate <=> D-Glyceraldehyde 3-phosphate. D-Glyceraldehyde 3-phosphate <=> Glycerone phosphate (R01015, EC 5.3.1.1). Catalysed by triosephosphate isomerase (TIM): Odosp_1121.
6. D-Glyceraldehyde 3-phosphate <=> 3-Phospho-D-glyceroyl phosphate. D-Glyceraldehyde 3-phosphate + Orthophosphate + NAD+ <=> 3-Phospho-D-glyceroyl phosphate + NADH + H+ (R01061, EC 1.2.1.12). Catalysed by glyceraldehyde 3-phosphate dehydrogenase (phosphorylating): Odosp_0046, Odosp_0048.
7. 3-Phospho-D-glyceroyl phosphate <=> 3-Phospho-D-glycerate. ATP + 3-Phospho-D-glycerate <=> ADP + 3-Phospho-D-glyceroyl phosphate (R01512, EC 2.7.2.3). Catalysed by phosphoglycerate kinase: Odosp_2831.
8. 3-Phospho-D-glycerate <=> 2-Phospho-D-glycerate. 2-Phospho-D-glycerate <=> 3-Phospho-D-glycerate (R01518, EC 5.4.2.11, 5.4.2.12). Catalysed by 2,3-bisphosphoglycerate-dependent phosphoglycerate mutase: Odosp_0705; 2,3-bisphosphoglycerate-independent phosphoglycerate mutase: Odosp_3352.
9. 2-Phospho-D-glycerate <=> Phosphoenolpyruvate. 2-Phospho-D-glycerate <=> Phosphoenolpyruvate + H2O (R00658, EC 4.2.1.11). Catalysed by enolase 1/2/3: Odosp_2302.
10. Phosphoenolpyruvate <=> Pyruvate. ATP + Pyruvate <=> ADP + Phosphoenolpyruvate (R00200, EC 2.7.1.40). Catalysed by pyruvate kinase: Odosp_1799.

[Cobalamin biosynthesis, cobyrinate a,c-diamide => cobalamin (module M00122, complete in this genome)]
1. Cob(II)yrinate a,c diamide <=> Adenosyl cobyrinate a,c diamide. 2 ATP + 2 Cob(II)yrinate a,c diamide + [Reduced NADPH---hemoprotein reductase] <=> 2 Triphosphate + 2 Adenosyl cobyrinate a,c diamide + [Oxidized NADPH---hemoprotein reductase] (R12184, EC 2.5.1.17). Catalysed by cob(I)alamin adenosyltransferase: Odosp_1955, Odosp_2452; cob(I)alamin adenosyltransferase: Odosp_2049.
2. Adenosyl cobyrinate a,c diamide <=> Adenosyl cobyrinate hexaamide. Adenosyl cobyrinate a,c diamide + 4 L-Glutamine + 4 ATP + 4 H2O <=> Adenosyl cobyrinate hexaamide + 4 L-Glutamate + 4 Orthophosphate + 4 ADP (R05225, EC 6.3.5.10). Catalysed by adenosylcobyric acid synthase: Odosp_2451.
3. Adenosyl cobyrinate hexaamide <=> Adenosyl cobinamide. ATP + Adenosyl cobyrinate hexaamide + (R)-1-Aminopropan-2-ol <=> ADP + Orthophosphate + Adenosyl cobinamide (R07302, EC 6.3.1.10). Catalysed by adenosylcobinamide-phosphate synthase: Odosp_2449.
4. Adenosyl cobinamide <=> Adenosyl cobinamide phosphate. Adenosyl cobinamide + ATP <=> Adenosyl cobinamide phosphate + ADP (R05221, EC 2.7.1.156). Catalysed by adenosylcobinamide kinase / adenosylcobinamide-phosphate guanylyltransferase: Odosp_2467. Alternatively: Adenosyl cobinamide + GTP <=> Adenosyl cobinamide phosphate + GDP (R06558, EC 2.7.1.156). Catalysed by adenosylcobinamide kinase / adenosylcobinamide-phosphate guanylyltransferase: Odosp_2467.
- Alternative to steps 3-4: Adenosyl cobyrinate hexaamide <=> Adenosyl cobinamide phosphate. Adenosyl cobyrinate hexaamide + D-1-Aminopropan-2-ol O-phosphate + ATP <=> Adenosyl cobinamide phosphate + ADP + Orthophosphate (R06529, EC 6.3.1.10). Catalysed by adenosylcobinamide-phosphate synthase: Odosp_2449.
5. Adenosyl cobinamide phosphate <=> Adenosine-GDP-cobinamide. Adenosyl cobinamide phosphate + GTP <=> Adenosine-GDP-cobinamide + Diphosphate (R05222, EC 2.7.7.62). Catalysed by adenosylcobinamide kinase / adenosylcobinamide-phosphate guanylyltransferase: Odosp_2467.
6. New starting compound: Dimethylbenzimidazole <=> N1-(5-Phospho-alpha-D-ribosyl)-5,6-dimethylbenzimidazole. Nicotinate D-ribonucleotide + Dimethylbenzimidazole <=> Nicotinate + N1-(5-Phospho-alpha-D-ribosyl)-5,6-dimethylbenzimidazole + H+ (R04148, EC 2.4.2.21). Catalysed by nicotinate-nucleotide--dimethylbenzimidazole phosphoribosyltransferase: Odosp_2468.
7. N1-(5-Phospho-alpha-D-ribosyl)-5,6-dimethylbenzimidazole <=> alpha-Ribazole. N1-(5-Phospho-alpha-D-ribosyl)-5,6-dimethylbenzimidazole + H2O <=> alpha-Ribazole + Orthophosphate (R04594, EC 3.1.3.73). Catalysed by alpha-ribazole phosphatase: Odosp_2470.
8. Adenosine-GDP-cobinamide + alpha-Ribazole <=> Cobamide coenzyme. Cobamide coenzyme + GMP <=> Adenosine-GDP-cobinamide + alpha-Ribazole (R05223, EC 2.7.8.26). Catalysed by adenosylcobinamide-GDP ribazoletransferase: Odosp_2469.

[Lysine biosynthesis, DAP aminotransferase pathway, aspartate => lysine (module M00527, complete in this genome)]
1. L-Aspartate <=> 4-Phospho-L-aspartate. ATP + L-Aspartate <=> ADP + 4-Phospho-L-aspartate (R00480, EC 2.7.2.4). Catalysed by aspartate kinase: Odosp_2480, Odosp_3521.
2. 4-Phospho-L-aspartate <=> L-Aspartate 4-semialdehyde. L-Aspartate 4-semialdehyde + Orthophosphate + NADP+ <=> 4-Phospho-L-aspartate + NADPH + H+ (R02291, EC 1.2.1.11). Catalysed by aspartate-semialdehyde dehydrogenase: Odosp_2866.
3. L-Aspartate 4-semialdehyde <=> (2S,4S)-4-Hydroxy-2,3,4,5-tetrahydrodipicolinate. L-Aspartate 4-semialdehyde + Pyruvate <=> (2S,4S)-4-Hydroxy-2,3,4,5-tetrahydrodipicolinate + H2O (R10147, EC 4.3.3.7). Catalysed by 4-hydroxy-tetrahydrodipicolinate synthase: Odosp_3491.
4. (2S,4S)-4-Hydroxy-2,3,4,5-tetrahydrodipicolinate <=> 2,3,4,5-Tetrahydrodipicolinate. 2,3,4,5-Tetrahydrodipicolinate + NAD+ + H2O <=> (2S,4S)-4-Hydroxy-2,3,4,5-tetrahydrodipicolinate + NADH + H+ (R04198, EC 1.17.1.8). Catalysed by 4-hydroxy-tetrahydrodipicolinate reductase: Odosp_0407. Alternatively: 2,3,4,5-Tetrahydrodipicolinate + NADP+ + H2O <=> (2S,4S)-4-Hydroxy-2,3,4,5-tetrahydrodipicolinate + NADPH + H+ (R04199, EC 1.17.1.8). Catalysed by 4-hydroxy-tetrahydrodipicolinate reductase: Odosp_0407.
5. 2,3,4,5-Tetrahydrodipicolinate <=> LL-2,6-Diaminoheptanedioate. LL-2,6-Diaminoheptanedioate + 2-Oxoglutarate <=> 2,3,4,5-Tetrahydrodipicolinate + L-Glutamate + H2O (R07613, EC 2.6.1.83). Catalysed by LL-diaminopimelate aminotransferase: Odosp_2721.
6. LL-2,6-Diaminoheptanedioate <=> meso-2,6-Diaminoheptanedioate (R02735, EC 5.1.1.7). Catalysed by diaminopimelate epimerase: Odosp_1603.
7. meso-2,6-Diaminoheptanedioate <=> L-Lysine. meso-2,6-Diaminoheptanedioate <=> L-Lysine + CO2 (R00451, EC 4.1.1.20). Catalysed by diaminopimelate decarboxylase: Odosp_0123, Odosp_3520.

[Gluconeogenesis, oxaloacetate => fructose-6P (module M00003, complete in this genome)]
1. Oxaloacetate <=> Phosphoenolpyruvate. ATP + Oxaloacetate <=> ADP + Phosphoenolpyruvate + CO2 (R00341, EC 4.1.1.49). Catalysed by phosphoenolpyruvate carboxykinase (ATP): Odosp_1900.
2. Phosphoenolpyruvate <=> 2-Phospho-D-glycerate. Reaction R00658 (Odosp_2302), as in step 9 of module M00001.
3. 2-Phospho-D-glycerate <=> 3-Phospho-D-glycerate. Reaction R01518 (Odosp_0705, Odosp_3352), as in step 8 of module M00001.
4. 3-Phospho-D-glycerate <=> 3-Phospho-D-glyceroyl phosphate. Reaction R01512 (Odosp_2831), as in step 7 of module M00001.
5. 3-Phospho-D-glyceroyl phosphate <=> D-Glyceraldehyde 3-phosphate. Reaction R01061 (Odosp_0046, Odosp_0048), as in step 6 of module M00001.
6. D-Glyceraldehyde 3-phosphate <=> Glycerone phosphate. Reaction R01015 (Odosp_1121), as in step 5 of module M00001.
7. Glycerone phosphate + D-Glyceraldehyde 3-phosphate <=> D-Fructose 1,6-bisphosphate. Reaction R01068 (Odosp_2879, Odosp_0706), as in step 4 of module M00001.
8. D-Fructose 1,6-bisphosphate <=> D-Fructose 6-phosphate. D-Fructose 1,6-bisphosphate + H2O <=> D-Fructose 6-phosphate + Orthophosphate (R00762, EC 3.1.3.11). Catalysed by fructose-1,6-bisphosphatase I: Odosp_2479.

[PreQ1 biosynthesis, GTP => 7-Aminomethyl-7-deazaguanine (module M00988, complete in this genome)]
1. GTP <=> Formamidopyrimidine nucleoside triphosphate. Reaction R00428 (Odosp_3509), as in step 1 of module M00126.
2. Formamidopyrimidine nucleoside triphosphate <=> 2,5-Diaminopyrimidine nucleoside triphosphate. Reaction R05046 (Odosp_3509), as in step 2 of module M00126.
3. 2,5-Diaminopyrimidine nucleoside triphosphate <=> 2,5-Diamino-6-(5'-triphosphoryl-3',4'-trihydroxy-2'-oxopentyl)-amino-4-oxopyrimidine. Reaction R05048 (Odosp_3509), as in step 3 of module M00126.
